Peptide metabolism in Staphylococcus aureus M0192
Subsystem of AGORA2 Staphylococcus aureus M0192, a genome-scale metabolic model of Staphylococcus aureus M0192, version 2.01. It holds 18 reactions and 3 genes.

1. Hydrolysis of L-alanyl-L-aspartate, EC 3.4.11.23
   L-alanyl-L-aspartate + H2O <=> L-alanine + L-aspartate  (cytosol)
   Genes: SWW_RS12990 or SWW_RS08195 or SWW_RS11075
   MetaNetX MNXR63966

2. Hydrolysis of L-alanyl-L-glutamine, EC 3.4.11.23
   L-alanyl-L-glutamine + H2O <=> L-alanine + L-glutamine  (cytosol)
   Genes: SWW_RS12990 or SWW_RS08195 or SWW_RS11075
   MetaNetX MNXR63967

3. Hydrolysis of L-alanyl-L-glutamate, EC 3.4.11.23
   L-alanyl-L-glutamate + H2O <=> L-alanine + L-glutamate  (cytosol)
   Genes: SWW_RS12990 or SWW_RS08195 or SWW_RS11075
   MetaNetX MNXR46338

4. Hydrolysis of L-alanylglycine, EC 3.4.11.23
   L-alanylglycine + H2O <=> L-alanine + Glycine  (cytosol)
   Genes: SWW_RS12990 or SWW_RS08195 or SWW_RS11075
   MetaNetX MNXR63968

5. Hydrolysis of L-alanyl-L-histidine, EC 3.4.11.23
   L-alanyl-L-histidine + H2O <=> L-alanine + L-histidine  (cytosol)
   Genes: SWW_RS12990 or SWW_RS08195 or SWW_RS11075
   MetaNetX MNXR63969

6. Hydrolysis of L-alanyl-L-leucine, EC 3.4.11.23
   L-alanyl-L-leucine + H2O <=> L-alanine + L-leucine  (cytosol)
   Genes: SWW_RS12990 or SWW_RS08195 or SWW_RS11075
   MetaNetX MNXR14387

7. Hydrolysis of L-alanyl-L-threonine, EC 3.4.11.23
   L-alanyl-L-threonine + H2O <=> L-alanine + L-threonine  (cytosol)
   Genes: SWW_RS12990 or SWW_RS08195 or SWW_RS11075
   MetaNetX MNXR80879

8. Hydrolysis of L-methionyl-L-alanine, EC 3.4.11.23
   H2O + L-methionyl-L-alanine <=> L-alanine + L-methionine  (cytosol)
   Genes: SWW_RS12990 or SWW_RS08195 or SWW_RS11075
   MetaNetX MNXR80876

9. Hydrolysis of Glycyl-L-methionine, EC 3.4.11.23
   Glycyl-L-methionine + H2O <=> Glycine + L-methionine  (cytosol)
   Genes: SWW_RS12990 or SWW_RS08195 or SWW_RS11075
   MetaNetX MNXR63965

10. Hydrolysis of Glycyl-L-asparagine, EC 3.4.11.23
   Glycyl-L-asparagine + H2O <=> L-asparagine + Glycine  (cytosol)
   Genes: SWW_RS12990 or SWW_RS08195 or SWW_RS11075
   MetaNetX MNXR63971

11. Hydrolysis of Glycyl-L-aspartate, EC 3.4.11.23
   Glycyl-L-aspartate + H2O <=> L-aspartate + Glycine  (cytosol)
   Genes: SWW_RS12990 or SWW_RS08195 or SWW_RS11075
   MetaNetX MNXR63975

12. Hydrolysis of Glycyl-L-glutamine, EC 3.4.11.23
   Glycyl-L-glutamine + H2O <=> L-glutamine + Glycine  (cytosol)
   Genes: SWW_RS12990 or SWW_RS08195 or SWW_RS11075
   MetaNetX MNXR63972

13. Hydrolysis of Glycyl-L-glutamate, EC 3.4.11.23
   Glycyl-L-glutamate + H2O <=> L-glutamate + Glycine  (cytosol)
   Genes: SWW_RS12990 or SWW_RS08195 or SWW_RS11075
   MetaNetX MNXR63973

14. Hydrolysis of Glycylleucine, EC 3.4.11.2
   Glycylleucine + H2O <=> Glycine + L-leucine  (cytosol)
   Genes: SWW_RS12990 or SWW_RS08195 or SWW_RS11075
   MetaNetX MNXR100349

15. Hydrolysis of Glycylphenylalanine, EC 3.4.11.2
   Glycylphenylalanine + H2O <=> Glycine + L-phenylalanine  (cytosol)
   Genes: SWW_RS12990 or SWW_RS08195 or SWW_RS11075
   MetaNetX MNXR100357

16. Hydrolysis of Prolylglycine, EC 3.4.13.18
   Glycylproline + H2O <=> Glycine + L-proline  (cytosol)
   Genes: SWW_RS12990 or SWW_RS08195 or SWW_RS11075
   MetaNetX MNXR100360

17. Hydrolysis of Glycyl-L-tyrosine, EC 3.4.11.23
   Glycyl-L-tyrosine + H2O <=> Glycine + L-tyrosine  (cytosol)
   Genes: SWW_RS12990 or SWW_RS08195 or SWW_RS11075
   MetaNetX MNXR29607

18. Gly-Cys aminopeptidase
   Gly-Cys + H2O => L-cysteine + Glycine  (cytosol)
   Genes: SWW_RS12990 or SWW_RS08195 or SWW_RS11075
   MetaNetX MNXR29604

Genes: SWW_RS12990, SWW_RS08195, SWW_RS11075